Glycolysis / Gluconeogenesis in Ligilactobacillus salivarius str. Ren
Subsystem of Lactobacillus salivarius str. Ren (Tjmoutinho/Lactobacillus), a genome-scale metabolic model of Ligilactobacillus salivarius str. Ren. It holds 22 reactions and 28 genes.
The model file names no subsystems; reactions are grouped by the subsystem or pathway that their identifiers have in BiGG, VMH, KEGG or MetaCyc, so a group may be only a fragment of its pathway.

1. ATP:oxaloacetate carboxy-lyase (transphosphorylating;phosphoenolpyruvate-forming), EC 4.1.1.49
   ATP + Oxaloacetate -> ADP + CO2 + Phosphoenolpyruvate  (cytosol)
   Genes: 1194971_._3_._peg_._407

2. ITP:oxaloacetate carboxy-lyase (adding ITP; phosphoenolpyruvate-forming), EC 4.1.1.32
   Oxaloacetate + ITP <-> CO2 + Phosphoenolpyruvate + IDP  (cytosol)
   Genes: 1194971_._3_._peg_._619

3. ATP:pyruvate 2-O-phosphotransferase, EC 2.7.1.40
   ATP + Pyruvate <-> ADP + Phosphoenolpyruvate + H+  (cytosol)
   Genes: 1194971_._3_._peg_._815

4. 2-phospho-D-glycerate hydro-lyase (phosphoenolpyruvate-forming), EC 4.2.1.11
   2-Phospho-D-glycerate <-> H2O + Phosphoenolpyruvate  (cytosol)
   Genes: 1194971_._3_._peg_._1113

5. Salicin 6-phosphate glucohydrolase, EC 3.2.1.86
   H2O + Salicin-6P -> beta-D-Glucose 6-phosphate + Saligenin  (cytosol)
   Genes: 1194971_._3_._peg_._1827 or 1194971_._3_._peg_._1827

6. beta-D-Glucose 6-phosphate ketol-isomerase, EC 5.3.1.9
   beta-D-Glucose 6-phosphate <-> D-fructose-6-phosphate  (cytosol)
   Genes: 1194971_._3_._peg_._473

7. ATP:beta-D-glucose 6-phosphotransferase, EC 2.7.1.1, 2.7.1.2
   ATP + beta-D-Glucose <-> ADP + H+ + beta-D-Glucose 6-phosphate  (cytosol)
   Genes: 1194971_._3_._peg_._557

8. alpha-D-Glucose 6-phosphate ketol-isomerase, EC 5.1.3.15, 5.3.1.9
   D-glucose-6-phosphate <-> beta-D-Glucose 6-phosphate  (cytosol)
   Genes: 1194971_._3_._peg_._473

9. D-Glyceraldehyde-3-phosphate:NAD+ oxidoreductase(phosphorylating), EC 1.2.1.12, 1.2.1.59
   NAD + Phosphate + Glyceraldehyde3-phosphate <-> NADH + H+ + 1,3-Bisphospho-D-glycerate  (cytosol)
   Genes: 1194971_._3_._peg_._1116

10. ATP:3-phospho-D-glycerate 1-phosphotransferase, EC 2.7.2.3
   ATP + 3-Phosphoglycerate <-> ADP + 1,3-Bisphospho-D-glycerate  (cytosol)
   Genes: 1194971_._3_._peg_._1115

11. 3-phospho-D-glycerate 1,2-phosphomutase, EC 5.4.2.1, 5.4.2.4
   H+ + 1,3-Bisphospho-D-glycerate <-> DPG  (cytosol)
   Genes: 1194971_._3_._peg_._1129

12. GTP:oxaloacetate carboxy-lyase (adding GTP;phosphoenolpyruvate-forming), EC 4.1.1.32
   Oxaloacetate + GTP -> CO2 + GDP + Phosphoenolpyruvate  (cytosol)
   Genes: 1194971_._3_._peg_._619

13. (S)-Lactate:NAD+ oxidoreductase, EC 1.1.1.27
   NAD + L-Lactate <-> NADH + Pyruvate + H+  (cytosol)
   Genes: (1194971_._3_._peg_._1308 or 1194971_._3_._peg_._1532 or 1194971_._3_._peg_._658) or (1194971_._3_._peg_._1308 or 1194971_._3_._peg_._1532 or 1194971_._3_._peg_._658)

14. pyruvate:thiamin diphosphate acetaldehydetransferase (decarboxylating), EC 1.2.4.1, 2.2.1.6, 4.1.1.1
   Pyruvate + TPP + H+ -> CO2 + 2-Hydroxyethyl-ThPP  (cytosol)
   Genes: 1194971_._3_._peg_._191 or (1194971_._3_._peg_._154 and 1194971_._3_._peg_._155)

15. 2-(alpha-Hydroxyethyl)thiamine diphosphate:lipoamide, EC 1.2.4.1
   Lipoamide + 2-Hydroxyethyl-ThPP <-> TPP + S-Acetyldihydrolipoamide  (cytosol)
   Genes: 1194971_._3_._peg_._154 and 1194971_._3_._peg_._155

16. acetyl-CoA:enzyme N6-(dihydrolipoyl)lysine S-acetyltransferase, EC 2.3.1.12
   Acetyl-CoA + Dihydrolipoamide <-> CoA + S-Acetyldihydrolipoamide  (cytosol)
   Genes: 1194971_._3_._peg_._156

17. D-glyceraldehyde-3-phosphate aldose-ketose-isomerase, EC 5.3.1.1
   Glyceraldehyde3-phosphate <-> Glycerone-phosphate  (cytosol)
   Genes: 1194971_._3_._peg_._1114

18. Arbutin 6-phosphate glucohydrolase, EC 3.2.1.86
   H2O + Arbutin-6P -> Quinol + beta-D-Glucose 6-phosphate  (cytosol)
   Genes: 1194971_._3_._peg_._1827 or 1194971_._3_._peg_._1827

19. 2-Phospho-D-glycerate 2,3-phosphomutase, EC 5.4.2.1, 5.4.2.11, 5.4.2.12
   2-Phospho-D-glycerate <-> 3-Phosphoglycerate  (cytosol)
   Genes: 1194971_._3_._peg_._1193 or 1194971_._3_._peg_._1424 or 1194971_._3_._peg_._1437 or 1194971_._3_._peg_._1638

20. Ethanol:NAD+ oxidoreductase, EC 1.1.1.1, 1.1.1.71
   NAD + Ethanol <-> NADH + H+ + Acetaldehyde  (cytosol)
   Genes: (1194971_._3_._peg_._1658 or 1194971_._3_._peg_._1785 or 1194971_._3_._peg_._1894) or (1194971_._3_._peg_._1658 or 1194971_._3_._peg_._1785 or 1194971_._3_._peg_._1894)

21. alpha-D-Glucose 1-phosphate 1,6-phosphomutase, EC 5.4.2.2, 5.4.2.5
   Glucose-1-phosphate <-> D-glucose-6-phosphate  (cytosol)
   Genes: 1194971_._3_._peg_._1217

22. D-glucose 1-epimerase, EC 5.1.3.3
   D-Glucose <-> beta-D-Glucose  (cytosol)
   Genes: 1194971_._3_._peg_._1219 or 1194971_._3_._peg_._1429

Genes: 1194971_._3_._peg_._407, 1194971_._3_._peg_._154, 1194971_._3_._peg_._155, 1194971_._3_._peg_._619, 1194971_._3_._peg_._815, 1194971_._3_._peg_._1827, 1194971_._3_._peg_._1116, 1194971_._3_._peg_._473, 1194971_._3_._peg_._1308, 1194971_._3_._peg_._1532, 1194971_._3_._peg_._658, 1194971_._3_._peg_._1114, 1194971_._3_._peg_._156, 1194971_._3_._peg_._557, 1194971_._3_._peg_._1115, 1194971_._3_._peg_._1193, 1194971_._3_._peg_._1424, 1194971_._3_._peg_._1437, 1194971_._3_._peg_._1638, 1194971_._3_._peg_._1658, 1194971_._3_._peg_._1785, 1194971_._3_._peg_._1894, 1194971_._3_._peg_._191, 1194971_._3_._peg_._1113, 1194971_._3_._peg_._1129, 1194971_._3_._peg_._1217, 1194971_._3_._peg_._1219, 1194971_._3_._peg_._1429